One subsystem of iCHO3K_cho_prod_generic_unblocked (LewisLabUCSD/iCHO3K), a genome-scale metabolic model of an organism or community that the file does not name: 3 reactions and 3 genes.
The model file names no subsystems; reactions are grouped by the subsystem or pathway that their identifiers have in BiGG, VMH, KEGG or MetaCyc, so a group may be only a fragment of its pathway.

1. hydrolysis of glycylphenylalanine, EC 3.4.11.2, 3.4.13
   glycylphenylalanine + h2o → glycine + l-phenylalanine  (cytosol)

2. hydrolysis of glycylycine for uptake
   glycylglycine c4h8n2o3 + h2o → 2 glycine  (cytosol)
   Genes: 100761203 or 100760626

3. hydrolysis of Leucylleucine in the small intestine for cellular uptake, EC 3.4.13
   h2o + leucylleucine ⇌ 2 l-leucine  (cytosol)
   Genes: 100768932

Genes: 100761203, 100760626, 100768932

Subsystem: Alternate Carbon and Nitrogen source, Dipeptide Metabolism